# Metabolic pathways - Candidatus Fermentithermobacillus carboniphilus (part 1 of 3)
KEGG pathway fcz01100
Organism: Candidatus Fermentithermobacillus carboniphilus (Prokaryotes > Bacteria > other Bacillota > Fermentithermobacillus)
Projected from a reference pathway through KEGG orthologs, so not all of it need apply to this organism.
Only part of this genome's gene assignments is listed here.
Class: Pathway map

Fatty acid biosynthesis, elongation (module M00083, complete in this genome)
(1) Acetyl-[acyl-carrier protein] + Malonyl-[acyl-carrier protein] <=> Acetoacetyl-[acp]. Acetyl-[acyl-carrier protein] + Malonyl-[acyl-carrier protein] <=> Acetoacetyl-[acp] + CO2 + Acyl-carrier protein (R04355, EC 2.3.1.179). Catalysed by 3-oxoacyl-[acyl-carrier-protein] synthase II: fabF (IMF26_10170).
(2) Acetoacetyl-[acp] <=> (3R)-3-Hydroxybutanoyl-[acyl-carrier protein]. (3R)-3-Hydroxybutanoyl-[acyl-carrier protein] + NADP+ <=> Acetoacetyl-[acp] + NADPH + H+ (R04533, EC 1.1.1.100). Catalysed by 3-oxoacyl-[acyl-carrier protein] reductase: IMF26_02460.
(3) (3R)-3-Hydroxybutanoyl-[acyl-carrier protein] <=> But-2-enoyl-[acyl-carrier protein]. (3R)-3-Hydroxybutanoyl-[acyl-carrier protein] <=> But-2-enoyl-[acyl-carrier protein] + H2O (R04428, EC 4.2.1.59). Catalysed by 3-hydroxyacyl-[acyl-carrier-protein] dehydratase: fabZ (IMF26_07585).
(4) But-2-enoyl-[acyl-carrier protein] <=> Butyryl-[acp]. Butyryl-[acp] + NAD+ <=> But-2-enoyl-[acyl-carrier protein] + NADH + H+ (R04429, EC 1.3.1.9). Catalysed by enoyl-[acyl-carrier protein] reductase II: fabK (IMF26_09780).
(5) Butyryl-[acp] + Malonyl-[acyl-carrier protein] <=> 3-Oxohexanoyl-[acp]. Butyryl-[acp] + Malonyl-[acyl-carrier protein] <=> 3-Oxohexanoyl-[acp] + CO2 + Acyl-carrier protein (R04952, EC 2.3.1.179). Catalysed by 3-oxoacyl-[acyl-carrier-protein] synthase II: fabF.
(6) 3-Oxohexanoyl-[acp] <=> (3R)-3-Hydroxyhexanoyl-[acyl-carrier protein]. (3R)-3-Hydroxyhexanoyl-[acyl-carrier protein] + NADP+ <=> 3-Oxohexanoyl-[acp] + NADPH + H+ (R04953, EC 1.1.1.100). Catalysed by 3-oxoacyl-[acyl-carrier protein] reductase: IMF26_02460.
(7) (3R)-3-Hydroxyhexanoyl-[acyl-carrier protein] <=> trans-Hex-2-enoyl-[acp]. (3R)-3-Hydroxyhexanoyl-[acyl-carrier protein] <=> trans-Hex-2-enoyl-[acp] + H2O (R04954, EC 4.2.1.59). Catalysed by 3-hydroxyacyl-[acyl-carrier-protein] dehydratase: fabZ.
(8) trans-Hex-2-enoyl-[acp] <=> Hexanoyl-[acp]. Hexanoyl-[acp] + NAD+ <=> trans-Hex-2-enoyl-[acp] + NADH + H+ (R04955, EC 1.3.1.9). Catalysed by enoyl-[acyl-carrier protein] reductase II: fabK.
(9) Hexanoyl-[acp] + Malonyl-[acyl-carrier protein] <=> 3-Oxooctanoyl-[acp]. Hexanoyl-[acp] + Malonyl-[acyl-carrier protein] <=> 3-Oxooctanoyl-[acp] + CO2 + Acyl-carrier protein (R04957, EC 2.3.1.179). Catalysed by 3-oxoacyl-[acyl-carrier-protein] synthase II: fabF.
(10) 3-Oxooctanoyl-[acp] <=> (3R)-3-Hydroxyoctanoyl-[acyl-carrier protein]. (3R)-3-Hydroxyoctanoyl-[acyl-carrier protein] + NADP+ <=> 3-Oxooctanoyl-[acp] + NADPH + H+ (R04536, EC 1.1.1.100). Catalysed by 3-oxoacyl-[acyl-carrier protein] reductase: IMF26_02460.
(11) (3R)-3-Hydroxyoctanoyl-[acyl-carrier protein] <=> trans-Oct-2-enoyl-[acp]. (3R)-3-Hydroxyoctanoyl-[acyl-carrier protein] <=> trans-Oct-2-enoyl-[acp] + H2O (R04537, EC 4.2.1.59). Catalysed by 3-hydroxyacyl-[acyl-carrier-protein] dehydratase: fabZ.
(12) trans-Oct-2-enoyl-[acp] <=> Octanoyl-[acp]. Octanoyl-[acp] + NAD+ <=> trans-Oct-2-enoyl-[acp] + NADH + H+ (R04958, EC 1.3.1.9). Catalysed by enoyl-[acyl-carrier protein] reductase II: fabK.
(13) Octanoyl-[acp] + Malonyl-[acyl-carrier protein] <=> 3-Oxodecanoyl-[acp]. Octanoyl-[acp] + Malonyl-[acyl-carrier protein] <=> 3-Oxodecanoyl-[acp] + CO2 + Acyl-carrier protein (R04960, EC 2.3.1.179). Catalysed by 3-oxoacyl-[acyl-carrier-protein] synthase II: fabF.
(14) 3-Oxodecanoyl-[acp] <=> (3R)-3-Hydroxydecanoyl-[acyl-carrier protein]. (3R)-3-Hydroxydecanoyl-[acyl-carrier protein] + NADP+ <=> 3-Oxodecanoyl-[acp] + NADPH (R04534, EC 1.1.1.100). Catalysed by 3-oxoacyl-[acyl-carrier protein] reductase: IMF26_02460.
(15) (3R)-3-Hydroxydecanoyl-[acyl-carrier protein] <=> trans-Dec-2-enoyl-[acp]. (3R)-3-Hydroxydecanoyl-[acyl-carrier protein] <=> trans-Dec-2-enoyl-[acp] + H2O (R04535, EC 4.2.1.59). Catalysed by 3-hydroxyacyl-[acyl-carrier-protein] dehydratase: fabZ.
(16) trans-Dec-2-enoyl-[acp] <=> Decanoyl-[acp]. Decanoyl-[acp] + NAD+ <=> trans-Dec-2-enoyl-[acp] + NADH + H+ (R04961, EC 1.3.1.9). Catalysed by enoyl-[acyl-carrier protein] reductase II: fabK.
(17) Decanoyl-[acp] + Malonyl-[acyl-carrier protein] <=> 3-Oxododecanoyl-[acp]. Decanoyl-[acp] + Malonyl-[acyl-carrier protein] <=> 3-Oxododecanoyl-[acp] + CO2 + Acyl-carrier protein (R04963, EC 2.3.1.179). Catalysed by 3-oxoacyl-[acyl-carrier-protein] synthase II: fabF.
(18) 3-Oxododecanoyl-[acp] <=> (3R)-3-Hydroxydodecanoyl-[acyl-carrier protein]. (3R)-3-Hydroxydodecanoyl-[acyl-carrier protein] + NADP+ <=> 3-Oxododecanoyl-[acp] + NADPH + H+ (R04964, EC 1.1.1.100). Catalysed by 3-oxoacyl-[acyl-carrier protein] reductase: IMF26_02460.
(19) (3R)-3-Hydroxydodecanoyl-[acyl-carrier protein] <=> trans-Dodec-2-enoyl-[acp]. (3R)-3-Hydroxydodecanoyl-[acyl-carrier protein] <=> trans-Dodec-2-enoyl-[acp] + H2O (R04965, EC 4.2.1.59). Catalysed by 3-hydroxyacyl-[acyl-carrier-protein] dehydratase: fabZ.
(20) trans-Dodec-2-enoyl-[acp] <=> Dodecanoyl-[acyl-carrier protein]. Dodecanoyl-[acyl-carrier protein] + NAD+ <=> trans-Dodec-2-enoyl-[acp] + NADH + H+ (R04724, EC 1.3.1.9). Catalysed by enoyl-[acyl-carrier protein] reductase II: fabK.
(21) Dodecanoyl-[acyl-carrier protein] + Malonyl-[acyl-carrier protein] <=> 3-Oxotetradecanoyl-[acp]. Dodecanoyl-[acyl-carrier protein] + Malonyl-[acyl-carrier protein] <=> 3-Oxotetradecanoyl-[acp] + CO2 + Acyl-carrier protein (R04726, EC 2.3.1.179). Catalysed by 3-oxoacyl-[acyl-carrier-protein] synthase II: fabF.
(22) 3-Oxotetradecanoyl-[acp] <=> (3R)-3-Hydroxytetradecanoyl-[acyl-carrier protein]. (3R)-3-Hydroxytetradecanoyl-[acyl-carrier protein] + NADP+ <=> 3-Oxotetradecanoyl-[acp] + NADPH + H+ (R04566, EC 1.1.1.100). Catalysed by 3-oxoacyl-[acyl-carrier protein] reductase: IMF26_02460.
(23) (3R)-3-Hydroxytetradecanoyl-[acyl-carrier protein] <=> trans-Tetradec-2-enoyl-[acp]. (3R)-3-Hydroxytetradecanoyl-[acyl-carrier protein] <=> trans-Tetradec-2-enoyl-[acp] + H2O (R04568, EC 4.2.1.59). Catalysed by 3-hydroxyacyl-[acyl-carrier-protein] dehydratase: fabZ.
(24) trans-Tetradec-2-enoyl-[acp] <=> Tetradecanoyl-[acp]. Tetradecanoyl-[acp] + NAD+ <=> trans-Tetradec-2-enoyl-[acp] + NADH + H+ (R04966, EC 1.3.1.9). Catalysed by enoyl-[acyl-carrier protein] reductase II: fabK.
(25) Tetradecanoyl-[acp] + Malonyl-[acyl-carrier protein] <=> 3-Oxohexadecanoyl-[acp]. Tetradecanoyl-[acp] + Malonyl-[acyl-carrier protein] <=> 3-Oxohexadecanoyl-[acp] + CO2 + Acyl-carrier protein (R04968, EC 2.3.1.179). Catalysed by 3-oxoacyl-[acyl-carrier-protein] synthase II: fabF.
(26) 3-Oxohexadecanoyl-[acp] <=> (3R)-3-Hydroxypalmitoyl-[acyl-carrier protein]. (3R)-3-Hydroxypalmitoyl-[acyl-carrier protein] + NADP+ <=> 3-Oxohexadecanoyl-[acp] + NADPH + H+ (R04543, EC 1.1.1.100). Catalysed by 3-oxoacyl-[acyl-carrier protein] reductase: IMF26_02460.
(27) (3R)-3-Hydroxypalmitoyl-[acyl-carrier protein] <=> trans-Hexadec-2-enoyl-[acp]. (3R)-3-Hydroxypalmitoyl-[acyl-carrier protein] <=> trans-Hexadec-2-enoyl-[acp] + H2O (R04544, EC 4.2.1.59). Catalysed by 3-hydroxyacyl-[acyl-carrier-protein] dehydratase: fabZ.
(28) trans-Hexadec-2-enoyl-[acp] <=> Hexadecanoyl-[acp]. Hexadecanoyl-[acp] + NAD+ <=> trans-Hexadec-2-enoyl-[acp] + NADH + H+ (R04969, EC 1.3.1.9). Catalysed by enoyl-[acyl-carrier protein] reductase II: fabK.

Histidine biosynthesis, PRPP => histidine (module M00026, complete in this genome)
(1) 5-Phospho-alpha-D-ribose 1-diphosphate <=> 1-(5-Phospho-D-ribosyl)-ATP. 1-(5-Phospho-D-ribosyl)-ATP + Diphosphate <=> ATP + 5-Phospho-alpha-D-ribose 1-diphosphate (R01071, EC 2.4.2.17). Catalysed by ATP phosphoribosyltransferase: IMF26_05630.
(2) 1-(5-Phospho-D-ribosyl)-ATP <=> Phosphoribosyl-AMP. 1-(5-Phospho-D-ribosyl)-ATP + H2O <=> Phosphoribosyl-AMP + Diphosphate (R04035, EC 3.6.1.31). Catalysed by phosphoribosyl-AMP cyclohydrolase / phosphoribosyl-ATP pyrophosphohydrolase: hisI (IMF26_05595).
(3) Phosphoribosyl-AMP <=> 5-(5-Phospho-D-ribosylaminoformimino)-1-(5-phosphoribosyl)-imidazole-4-carboxamide. Phosphoribosyl-AMP + H2O <=> 5-(5-Phospho-D-ribosylaminoformimino)-1-(5-phosphoribosyl)-imidazole-4-carboxamide (R04037, EC 3.5.4.19). Catalysed by phosphoribosyl-AMP cyclohydrolase / phosphoribosyl-ATP pyrophosphohydrolase: hisI.
(4) 5-(5-Phospho-D-ribosylaminoformimino)-1-(5-phosphoribosyl)-imidazole-4-carboxamide <=> N-(5'-Phospho-D-1'-ribulosylformimino)-5-amino-1-(5''-phospho-D-ribosyl)-4-imidazolecarboxamide (R04640, EC 5.3.1.16). Catalysed by phosphoribosylformimino-5-aminoimidazole carboxamide ribotide isomerase: hisA (IMF26_05605).
(5) N-(5'-Phospho-D-1'-ribulosylformimino)-5-amino-1-(5''-phospho-D-ribosyl)-4-imidazolecarboxamide <=> D-erythro-1-(Imidazol-4-yl)glycerol 3-phosphate. N-(5'-Phospho-D-1'-ribulosylformimino)-5-amino-1-(5''-phospho-D-ribosyl)-4-imidazolecarboxamide + L-Glutamine <=> D-erythro-1-(Imidazol-4-yl)glycerol 3-phosphate + 1-(5'-Phosphoribosyl)-5-amino-4-imidazolecarboxamide + L-Glutamate (R04558, EC 4.3.2.10). Catalysed by imidazole glycerol-phosphate synthase subunit HisF: hisF (IMF26_05600); imidazole glycerol-phosphate synthase subunit HisH: hisH (IMF26_05610).
(6) D-erythro-1-(Imidazol-4-yl)glycerol 3-phosphate <=> 3-(Imidazol-4-yl)-2-oxopropyl phosphate. D-erythro-1-(Imidazol-4-yl)glycerol 3-phosphate <=> 3-(Imidazol-4-yl)-2-oxopropyl phosphate + H2O (R03457, EC 4.2.1.19). Catalysed by imidazoleglycerol-phosphate dehydratase: hisB (IMF26_05615).
(7) 3-(Imidazol-4-yl)-2-oxopropyl phosphate <=> L-Histidinol phosphate. Reaction R03243.
(8) L-Histidinol phosphate <=> L-Histidinol. Reaction R03013.
(9) L-Histidinol <=> L-Histidinal. L-Histidinol + NAD+ <=> L-Histidinal + NADH + H+ (R03012, EC 1.1.1.23). Catalysed by histidinol dehydrogenase: hisD (IMF26_05625).
(10) L-Histidinal <=> L-Histidine. L-Histidinal + H2O + NAD+ <=> L-Histidine + NADH + H+ (R01163, EC 1.1.1.23). Catalysed by histidinol dehydrogenase: hisD.

Gluconeogenesis, oxaloacetate => fructose-6P (module M00003, complete in this genome)
(1) Oxaloacetate <=> Phosphoenolpyruvate. ATP + Oxaloacetate <=> ADP + Phosphoenolpyruvate + CO2 (R00341, EC 4.1.1.49). Catalysed by phosphoenolpyruvate carboxykinase (ATP): pckA (IMF26_00230).
(2) Phosphoenolpyruvate <=> 2-Phospho-D-glycerate. 2-Phospho-D-glycerate <=> Phosphoenolpyruvate + H2O (R00658, EC 4.2.1.11). Catalysed by enolase 1/2/3: eno (IMF26_05340).
(3) 2-Phospho-D-glycerate <=> 3-Phospho-D-glycerate (R01518, EC 5.4.2.12). Catalysed by 2,3-bisphosphoglycerate-independent phosphoglycerate mutase: IMF26_05345.
(4) 3-Phospho-D-glycerate <=> 3-Phospho-D-glyceroyl phosphate. ATP + 3-Phospho-D-glycerate <=> ADP + 3-Phospho-D-glyceroyl phosphate (R01512, EC 2.7.2.3). Catalysed by phosphoglycerate kinase: IMF26_05355.
(5) 3-Phospho-D-glyceroyl phosphate <=> D-Glyceraldehyde 3-phosphate. D-Glyceraldehyde 3-phosphate + Orthophosphate + NAD+ <=> 3-Phospho-D-glyceroyl phosphate + NADH + H+ (R01061, EC 1.2.1.12). Catalysed by glyceraldehyde 3-phosphate dehydrogenase (phosphorylating): gap (IMF26_05360).
(6) D-Glyceraldehyde 3-phosphate <=> Glycerone phosphate (R01015, EC 5.3.1.1). Catalysed by triosephosphate isomerase (TIM): IMF26_05350.
(7) Glycerone phosphate + D-Glyceraldehyde 3-phosphate <=> D-Fructose 1,6-bisphosphate. D-Fructose 1,6-bisphosphate <=> Glycerone phosphate + D-Glyceraldehyde 3-phosphate (R01068, EC 4.1.2.13). Catalysed by fructose 1,6-bisphosphate aldolase/phosphatase: IMF26_10595; fructose-bisphosphate aldolase, class II: IMF26_04700, IMF26_09105; fructose-bisphosphate aldolase / 2-amino-3,7-dideoxy-D-threo-hept-6-ulosonate synthase: IMF26_04705.
(8) D-Fructose 1,6-bisphosphate <=> D-Fructose 6-phosphate. D-Fructose 1,6-bisphosphate + H2O <=> D-Fructose 6-phosphate + Orthophosphate (R00762, EC 3.1.3.11). Catalysed by fructose 1,6-bisphosphate aldolase/phosphatase: IMF26_10595; fructose-1,6-bisphosphatase II: glpX (IMF26_09115).

Pentose phosphate pathway, non-oxidative phase, fructose-6P => ribose-5P (module M00007, complete in this genome)
(1) D-Fructose 6-phosphate + D-Glyceraldehyde 3-phosphate <=> D-Erythrose 4-phosphate + D-Xylulose 5-phosphate (R01067, EC 2.2.1.1). Catalysed by transketolase: IMF26_07715.
(2) D-Erythrose 4-phosphate + D-Fructose 6-phosphate <=> Sedoheptulose 7-phosphate + D-Glyceraldehyde 3-phosphate. Sedoheptulose 7-phosphate + D-Glyceraldehyde 3-phosphate <=> D-Erythrose 4-phosphate + D-Fructose 6-phosphate (R08575, EC 2.2.1.2). Catalysed by transaldolase: fsa (IMF26_07430).
(3) Sedoheptulose 7-phosphate + D-Glyceraldehyde 3-phosphate <=> D-Ribose 5-phosphate + D-Xylulose 5-phosphate (R01641, EC 2.2.1.1). Catalysed by transketolase: IMF26_07715.
(4) D-Xylulose 5-phosphate <=> D-Ribulose 5-phosphate. D-Ribulose 5-phosphate <=> D-Xylulose 5-phosphate (R01529, EC 5.1.3.1). Catalysed by ribulose-phosphate 3-epimerase: rpe (IMF26_10045).
(5) D-Ribulose 5-phosphate <=> D-Ribose 5-phosphate. D-Ribose 5-phosphate <=> D-Ribulose 5-phosphate (R01056, EC 5.3.1.6). Catalysed by ribose 5-phosphate isomerase B: rpiB (IMF26_07475).

UDP-MurNAc biosynthesis, Fru-6P => UDP-MurNAc (module M00995, complete in this genome)
(1) D-Fructose 6-phosphate <=> D-Glucosamine 6-phosphate. Reaction R00768.
(2) D-Glucosamine 6-phosphate <=> alpha-D-Glucosamine 1-phosphate. Reaction R02060.
(3) alpha-D-Glucosamine 1-phosphate <=> N-Acetyl-alpha-D-glucosamine 1-phosphate. Acetyl-CoA + alpha-D-Glucosamine 1-phosphate <=> CoA + N-Acetyl-alpha-D-glucosamine 1-phosphate (R05332, EC 2.3.1.157). Catalysed by bifunctional UDP-N-acetylglucosamine pyrophosphorylase / glucosamine-1-phosphate N-acetyltransferase: glmU (IMF26_06775).
(4) N-Acetyl-alpha-D-glucosamine 1-phosphate <=> UDP-N-acetyl-alpha-D-glucosamine. UTP + N-Acetyl-alpha-D-glucosamine 1-phosphate <=> Diphosphate + UDP-N-acetyl-alpha-D-glucosamine (R00416, EC 2.7.7.23). Catalysed by bifunctional UDP-N-acetylglucosamine pyrophosphorylase / glucosamine-1-phosphate N-acetyltransferase: glmU.
(5) UDP-N-acetyl-alpha-D-glucosamine <=> UDP-N-acetyl-3-(1-carboxyvinyl)-D-glucosamine. Phosphoenolpyruvate + UDP-N-acetyl-alpha-D-glucosamine <=> UDP-N-acetyl-3-(1-carboxyvinyl)-D-glucosamine + Orthophosphate (R00660, EC 2.5.1.7). Catalysed by UDP-N-acetylglucosamine 1-carboxyvinyltransferase: murA (IMF26_07545).
(6) UDP-N-acetyl-3-(1-carboxyvinyl)-D-glucosamine <=> UDP-N-acetylmuramate. UDP-N-acetylmuramate + NAD+ <=> UDP-N-acetyl-3-(1-carboxyvinyl)-D-glucosamine + NADH + H+ (R03191, EC 1.3.1.98). Catalysed by UDP-N-acetylmuramate dehydrogenase: murB (IMF26_08145). Alternatively: UDP-N-acetylmuramate + NADP+ <=> UDP-N-acetyl-3-(1-carboxyvinyl)-D-glucosamine + NADPH + H+ (R03192, EC 1.3.1.98). Catalysed by UDP-N-acetylmuramate dehydrogenase: murB.

Glycine cleavage system (module M00621, complete in this genome)
(1) Glycine + Lipoylprotein <=> [Protein]-S8-aminomethyldihydrolipoyllysine + CO2 (R03425, EC 1.4.4.2). Catalysed by glycine cleavage system P protein (glycine dehydrogenase) subunit 1: gcvPA (IMF26_02420), gcvPA (IMF26_04225); glycine cleavage system P protein (glycine dehydrogenase) subunit 2: gcvPB (IMF26_02415), gcvPB (IMF26_04230).
(2) [Protein]-S8-aminomethyldihydrolipoyllysine + Tetrahydrofolate <=> Dihydrolipoylprotein + 5,10-Methylenetetrahydrofolate + Ammonia (R04125, EC 2.1.2.10). Catalysed by glycine cleavage system T protein (aminomethyltransferase): gcvT (IMF26_02430).
(3) Dihydrolipoylprotein <=> Lipoylprotein. Dihydrolipoylprotein + NAD+ <=> Lipoylprotein + NADH + H+ (R03815, EC 1.8.1.4). Catalysed by dihydrolipoyl dehydrogenase: lpdA (IMF26_02395).
(4) From the substrate of step 2: Glycine + Tetrahydrofolate <=> Ammonia + 5,10-Methylenetetrahydrofolate. Glycine + Tetrahydrofolate + NAD+ <=> 5,10-Methylenetetrahydrofolate + Ammonia + CO2 + NADH + H+ (R01221, EC 1.4.1.27). Catalysed by glycine cleavage system P protein (glycine dehydrogenase) subunit 1: gcvPA; glycine cleavage system P protein (glycine dehydrogenase) subunit 2: gcvPB; dihydrolipoyl dehydrogenase: lpdA; glycine cleavage system T protein (aminomethyltransferase): gcvT; glycine cleavage system H protein: gcvH (IMF26_02425).

Thiamine salvage pathway, HMP/HET => TMP (module M00899, complete in this genome)
(1) 5-(2-Hydroxyethyl)-4-methylthiazole <=> 4-Methyl-5-(2-phosphooxyethyl)thiazole. ATP + 5-(2-Hydroxyethyl)-4-methylthiazole <=> ADP + 4-Methyl-5-(2-phosphooxyethyl)thiazole (R04448, EC 2.7.1.50). Catalysed by hydroxyethylthiazole kinase: thiM (IMF26_00280).
(2) New starting compound: 4-Amino-5-hydroxymethyl-2-methylpyrimidine <=> 4-Amino-2-methyl-5-(phosphooxymethyl)pyrimidine. ATP + 4-Amino-5-hydroxymethyl-2-methylpyrimidine <=> ADP + 4-Amino-2-methyl-5-(phosphooxymethyl)pyrimidine (R03471, EC 2.7.1.49). Catalysed by hydroxymethylpyrimidine/phosphomethylpyrimidine kinase: thiD (IMF26_00275).
(3) 4-Amino-2-methyl-5-(phosphooxymethyl)pyrimidine <=> 4-Amino-5-hydroxymethyl-2-methylpyrimidine diphosphate. ATP + 4-Amino-2-methyl-5-(phosphooxymethyl)pyrimidine <=> ADP + 4-Amino-5-hydroxymethyl-2-methylpyrimidine diphosphate (R04509, EC 2.7.4.7). Catalysed by hydroxymethylpyrimidine/phosphomethylpyrimidine kinase: thiD.
(4) 4-Amino-5-hydroxymethyl-2-methylpyrimidine diphosphate + 4-Methyl-5-(2-phosphooxyethyl)thiazole <=> Thiamin monophosphate. 4-Amino-5-hydroxymethyl-2-methylpyrimidine diphosphate + 4-Methyl-5-(2-phosphooxyethyl)thiazole <=> Diphosphate + Thiamin monophosphate (R03223, EC 2.5.1.3). Catalysed by thiamine-phosphate pyrophosphorylase: thiE (IMF26_00285).

Histidine degradation, histidine => N-formiminoglutamate => glutamate (module M00045, complete in this genome)
(1) L-Histidine <=> Urocanate. L-Histidine <=> Urocanate + Ammonia (R01168, EC 4.3.1.3). Catalysed by histidine ammonia-lyase: hutH (IMF26_06575).
(2) Urocanate <=> 4-Imidazolone-5-propanoate. 4-Imidazolone-5-propanoate <=> Urocanate + H2O (R02914, EC 4.2.1.49). Catalysed by urocanate hydratase: hutU (IMF26_00720).
(3) 4-Imidazolone-5-propanoate <=> N-Formimino-L-glutamate. Reaction R02288.
(4) N-Formimino-L-glutamate <=> N-Formyl-L-glutamate. Reaction R02286.
(5) N-Formyl-L-glutamate <=> L-Glutamate. Reaction R00525.
* Alternative to steps 4-5: N-Formimino-L-glutamate <=> L-Glutamate. 5-Formiminotetrahydrofolate + L-Glutamate <=> Tetrahydrofolate + N-Formimino-L-glutamate (R02287, EC 2.1.2.5). Catalysed by glutamate formiminotransferase / 5-formyltetrahydrofolate cyclo-ligase: ftcD (IMF26_09645).

Coenzyme A biosynthesis, pantothenate => CoA (module M00120, complete in this genome)
(1) Pantothenate <=> D-4'-Phosphopantothenate. Reaction R03018.
(2) D-4'-Phosphopantothenate <=> (R)-4'-Phosphopantothenoyl-L-cysteine. CTP + D-4'-Phosphopantothenate + L-Cysteine <=> CMP + Diphosphate + (R)-4'-Phosphopantothenoyl-L-cysteine (R04231, EC 6.3.2.5). Catalysed by phosphopantothenoylcysteine decarboxylase / phosphopantothenate---cysteine ligase: coaBC (IMF26_10000).
(3) (R)-4'-Phosphopantothenoyl-L-cysteine <=> Pantetheine 4'-phosphate. (R)-4'-Phosphopantothenoyl-L-cysteine <=> Pantetheine 4'-phosphate + CO2 (R03269, EC 4.1.1.36). Catalysed by phosphopantothenoylcysteine decarboxylase / phosphopantothenate---cysteine ligase: coaBC.
(4) Pantetheine 4'-phosphate <=> Dephospho-CoA. ATP + Pantetheine 4'-phosphate <=> Diphosphate + Dephospho-CoA (R03035, EC 2.7.7.3). Catalysed by pantetheine-phosphate adenylyltransferase: coaD (IMF26_10095).
(5) Dephospho-CoA <=> CoA. Reaction R00130.

Pyruvate oxidation, pyruvate => acetyl-CoA (module M00307, complete in this genome)
(1) Pyruvate + Thiamin diphosphate => 2-(alpha-Hydroxyethyl)thiamine diphosphate. Reaction R00014.
(2) 2-(alpha-Hydroxyethyl)thiamine diphosphate + Enzyme N6-(lipoyl)lysine => [Dihydrolipoyllysine-residue acetyltransferase] S-acetyldihydrolipoyllysine + Thiamin diphosphate. Reaction R03270.
(3) [Dihydrolipoyllysine-residue acetyltransferase] S-acetyldihydrolipoyllysine => Acetyl-CoA + Enzyme N6-(dihydrolipoyl)lysine. Reaction R02569.
* Alternative to steps 1-3: Pyruvate <=> Acetyl-CoA. Pyruvate + CoA + NAD+ <=> Acetyl-CoA + CO2 + NADH + H+ (R00209, EC 1.2.1.104). Catalysed by dihydrolipoyl dehydrogenase: lpdA. Alternatively: 2 Reduced ferredoxin + Acetyl-CoA + CO2 + 2 H+ <=> 2 Oxidized ferredoxin + Pyruvate + CoA (R01196, EC 1.2.7.1, 1.2.7.11). Catalysed by pyruvate ferredoxin oxidoreductase alpha subunit: porA (IMF26_06930); pyruvate ferredoxin oxidoreductase beta subunit: IMF26_06925; pyruvate ferredoxin oxidoreductase delta subunit: IMF26_06935; pyruvate ferredoxin oxidoreductase gamma subunit: IMF26_06940; 2-oxoglutarate/2-oxoacid ferredoxin oxidoreductase subunit alpha: IMF26_02210, IMF26_10890; 2-oxoglutarate/2-oxoacid ferredoxin oxidoreductase subunit beta: IMF26_02205, IMF26_10895.
(4) Enzyme N6-(dihydrolipoyl)lysine <=> Enzyme N6-(lipoyl)lysine. Enzyme N6-(dihydrolipoyl)lysine + NAD+ <=> Enzyme N6-(lipoyl)lysine + NADH + H+ (R07618, EC 1.8.1.4). Catalysed by dihydrolipoyl dehydrogenase: lpdA.

Cysteine biosynthesis, serine => cysteine (module M00021, complete in this genome)
(1) L-Serine <=> O-Acetyl-L-serine. L-Serine + Acetyl-CoA <=> O-Acetyl-L-serine + CoA (R00586, EC 2.3.1.30). Catalysed by serine O-acetyltransferase: cysE (IMF26_05165).
(2) O-Acetyl-L-serine + Hydrogen sulfide <=> L-Cysteine. O-Acetyl-L-serine + Hydrogen sulfide <=> L-Cysteine + Acetate (R00897, EC 2.5.1.47). Catalysed by cysteine synthase: cysK (IMF26_05160).

Adenine ribonucleotide biosynthesis, IMP => ADP,ATP (module M00049, complete in this genome)
(1) IMP <=> N6-(1,2-Dicarboxyethyl)-AMP. GTP + IMP + L-Aspartate <=> GDP + Orthophosphate + N6-(1,2-Dicarboxyethyl)-AMP (R01135, EC 6.3.4.4). Catalysed by adenylosuccinate synthase: IMF26_09240.
(2) N6-(1,2-Dicarboxyethyl)-AMP <=> AMP. Reaction R01083.
(3) AMP => ADP. Reaction R00127 or R00333.
(4) ADP <=> ATP. ATP + NDP <=> ADP + Nucleoside triphosphate (R00331, EC 2.7.4.6). Catalysed by nucleoside-diphosphate kinase: ndk (IMF26_01730).

Glycolysis (Embden-Meyerhof pathway), glucose => pyruvate (module M00001, partly present)
(1) alpha-D-Glucose <=> alpha-D-Glucose 6-phosphate. Reaction R01786 or R02189 or R09085.
(2) alpha-D-Glucose 6-phosphate <=> D-Fructose 6-phosphate (R13199, EC 5.3.1.9). Catalysed by glucose-6-phosphate isomerase, archaeal: IMF26_07795.
(3) D-Fructose 6-phosphate <=> D-Fructose 1,6-bisphosphate. ATP + D-Fructose 6-phosphate <=> ADP + D-Fructose 1,6-bisphosphate (R00756, EC 2.7.1.11). Catalysed by 6-phosphofructokinase 1: pfkA (IMF26_03070).
(4) D-Fructose 1,6-bisphosphate <=> Glycerone phosphate + D-Glyceraldehyde 3-phosphate. Reaction R01068 (IMF26_10595, IMF26_04700, IMF26_09105, IMF26_04705), as in step 7 of module M00003.
(5) Glycerone phosphate <=> D-Glyceraldehyde 3-phosphate. Reaction R01015 (IMF26_05350), as in step 6 of module M00003.
(6) D-Glyceraldehyde 3-phosphate <=> 3-Phospho-D-glyceroyl phosphate. Reaction R01061 (gap), as in step 5 of module M00003.
(7) 3-Phospho-D-glyceroyl phosphate <=> 3-Phospho-D-glycerate. Reaction R01512 (IMF26_05355), as in step 4 of module M00003.
(8) 3-Phospho-D-glycerate <=> 2-Phospho-D-glycerate. Reaction R01518 (IMF26_05345), as in step 3 of module M00003.
(9) 2-Phospho-D-glycerate <=> Phosphoenolpyruvate. Reaction R00658 (eno), as in step 2 of module M00003.
(10) Phosphoenolpyruvate <=> Pyruvate. ATP + Pyruvate <=> ADP + Phosphoenolpyruvate (R00200, EC 2.7.1.40). Catalysed by pyruvate kinase: pyk (IMF26_03065).

Pimeloyl-ACP biosynthesis, BioC-BioH pathway, malonyl-ACP => pimeloyl-ACP (module M00572, partly present)
(1) Malonyl-[acyl-carrier protein] <=> Malonyl-[acp] methyl ester. Reaction R09543.
(2) Malonyl-[acp] methyl ester <=> 3-Ketoglutaryl-[acp] methyl ester. Malonyl-[acp] methyl ester + Malonyl-[acyl-carrier protein] <=> 3-Ketoglutaryl-[acp] methyl ester + CO2 + Acyl-carrier protein (R10115, EC 2.3.1.179). Catalysed by 3-oxoacyl-[acyl-carrier-protein] synthase II: fabF.
(3) 3-Ketoglutaryl-[acp] methyl ester <=> 3-Hydroxyglutaryl-[acp] methyl ester. 3-Ketoglutaryl-[acp] methyl ester + NADPH + H+ <=> 3-Hydroxyglutaryl-[acp] methyl ester + NADP+ (R10116, EC 1.1.1.100). Catalysed by 3-oxoacyl-[acyl-carrier protein] reductase: IMF26_02460.
(4) 3-Hydroxyglutaryl-[acp] methyl ester <=> Enoylglutaryl-[acp] methyl ester. 3-Hydroxyglutaryl-[acp] methyl ester <=> Enoylglutaryl-[acp] methyl ester + H2O (R10117, EC 4.2.1.59). Catalysed by 3-hydroxyacyl-[acyl-carrier-protein] dehydratase: fabZ.
(5) Enoylglutaryl-[acp] methyl ester <=> Glutaryl-[acp] methyl ester. Reaction R10118.
(6) Glutaryl-[acp] methyl ester <=> 3-Ketopimeloyl-[acp] methyl ester. Glutaryl-[acp] methyl ester + Malonyl-[acyl-carrier protein] <=> 3-Ketopimeloyl-[acp] methyl ester + CO2 + Acyl-carrier protein (R10119, EC 2.3.1.179). Catalysed by 3-oxoacyl-[acyl-carrier-protein] synthase II: fabF.
(7) 3-Ketopimeloyl-[acp] methyl ester <=> 3-Hydroxypimeloyl-[acp] methyl ester. 3-Ketopimeloyl-[acp] methyl ester + NADPH + H+ <=> 3-Hydroxypimeloyl-[acp] methyl ester + NADP+ (R10120, EC 1.1.1.100). Catalysed by 3-oxoacyl-[acyl-carrier protein] reductase: IMF26_02460.
(8) 3-Hydroxypimeloyl-[acp] methyl ester <=> Enoylpimeloyl-[acp] methyl ester. 3-Hydroxypimeloyl-[acp] methyl ester <=> Enoylpimeloyl-[acp] methyl ester + H2O (R10121, EC 4.2.1.59). Catalysed by 3-hydroxyacyl-[acyl-carrier-protein] dehydratase: fabZ.
(9) Enoylpimeloyl-[acp] methyl ester <=> Pimeloyl-[acyl-carrier protein] methyl ester. Reaction R10122.
(10) Pimeloyl-[acyl-carrier protein] methyl ester <=> Pimeloyl-[acyl-carrier protein]. Reaction R09725.

C5 isoprenoid biosynthesis, non-mevalonate pathway (module M00096, partly present)
(1) D-Glyceraldehyde 3-phosphate + Pyruvate <=> 1-Deoxy-D-xylulose 5-phosphate. Reaction R05636.
(2) 1-Deoxy-D-xylulose 5-phosphate <=> 2-C-Methyl-D-erythritol 4-phosphate. Reaction R05688.
(3) 2-C-Methyl-D-erythritol 4-phosphate <=> 4-(Cytidine 5'-diphospho)-2-C-methyl-D-erythritol. 2-C-Methyl-D-erythritol 4-phosphate + CTP <=> 4-(Cytidine 5'-diphospho)-2-C-methyl-D-erythritol + Diphosphate (R05633, EC 2.7.7.60). Catalysed by 2-C-methyl-D-erythritol 4-phosphate cytidylyltransferase / 2-C-methyl-D-erythritol 2,4-cyclodiphosphate synthase: ispD (IMF26_06390).
(4) 4-(Cytidine 5'-diphospho)-2-C-methyl-D-erythritol <=> 2-Phospho-4-(cytidine 5'-diphospho)-2-C-methyl-D-erythritol. 4-(Cytidine 5'-diphospho)-2-C-methyl-D-erythritol + ATP <=> 2-Phospho-4-(cytidine 5'-diphospho)-2-C-methyl-D-erythritol + ADP (R05634, EC 2.7.1.148). Catalysed by 4-diphosphocytidyl-2-C-methyl-D-erythritol kinase: ispE (IMF26_06785).
(5) 2-Phospho-4-(cytidine 5'-diphospho)-2-C-methyl-D-erythritol <=> 2-C-Methyl-D-erythritol 2,4-cyclodiphosphate. 2-Phospho-4-(cytidine 5'-diphospho)-2-C-methyl-D-erythritol <=> 2-C-Methyl-D-erythritol 2,4-cyclodiphosphate + CMP (R05637, EC 4.6.1.12). Catalysed by 2-C-methyl-D-erythritol 4-phosphate cytidylyltransferase / 2-C-methyl-D-erythritol 2,4-cyclodiphosphate synthase: ispD.
